Lipopolysaccharide biosynthesis - Pseudomonas chlororaphis subsp. aurantiaca
KEGG pathway pcp00540
Organism: Pseudomonas chlororaphis subsp. aurantiaca (Prokaryotes > Bacteria > other Gammaproteobacteria > Pseudomonas)
Projected from a reference pathway through KEGG orthologs, so not all of it need apply to this organism.
Class: Metabolism > Glycan biosynthesis and metabolism

KDO2-lipid A biosynthesis, Raetz pathway, LpxL-LpxM type (module M00060, partly present)
1) UDP-N-acetyl-alpha-D-glucosamine => UDP-3-O-(3-hydroxytetradecanoyl)-N-acetylglucosamine. (3R)-3-Hydroxytetradecanoyl-[acyl-carrier protein] + UDP-N-acetyl-alpha-D-glucosamine <=> Acyl-carrier protein + UDP-3-O-(3-hydroxytetradecanoyl)-N-acetylglucosamine (R04567, EC 2.3.1.129). Catalysed by UDP-N-acetylglucosamine acyltransferase: JM49_24365.
2) UDP-3-O-(3-hydroxytetradecanoyl)-N-acetylglucosamine => UDP-3-O-(3-hydroxytetradecanoyl)-D-glucosamine. UDP-3-O-(3-hydroxytetradecanoyl)-N-acetylglucosamine + H2O <=> UDP-3-O-(3-hydroxytetradecanoyl)-D-glucosamine + Acetate (R04587, EC 3.5.1.108). Catalysed by UDP-3-O-[3-hydroxymyristoyl] N-acetylglucosamine deacetylase: JM49_06055.
3) UDP-3-O-(3-hydroxytetradecanoyl)-D-glucosamine => UDP-2,3-bis(3-hydroxytetradecanoyl)glucosamine. UDP-3-O-(3-hydroxytetradecanoyl)-D-glucosamine + (3R)-3-Hydroxytetradecanoyl-[acyl-carrier protein] <=> UDP-2,3-bis(3-hydroxytetradecanoyl)glucosamine + Acyl-carrier protein (R04550, EC 2.3.1.191). Catalysed by UDP-3-O-[3-hydroxymyristoyl] glucosamine N-acyltransferase: JM49_24375.
4) UDP-2,3-bis(3-hydroxytetradecanoyl)glucosamine => Lipid X. UDP-2,3-bis(3-hydroxytetradecanoyl)glucosamine + H2O <=> UMP + Lipid X (R04549, EC 3.6.1.54). Catalysed by UDP-2,3-diacylglucosamine hydrolase: JM49_11550.
5) UDP-2,3-bis(3-hydroxytetradecanoyl)glucosamine + Lipid X => Lipid A disaccharide. UDP-2,3-bis(3-hydroxytetradecanoyl)glucosamine + Lipid X <=> UDP + Lipid A disaccharide (R04606, EC 2.4.1.182). Catalysed by lipid-A-disaccharide synthase: JM49_24360.
6) Lipid A disaccharide => 2,3,2'3'-Tetrakis(3-hydroxytetradecanoyl)-D-glucosaminyl-1,6-beta-D-glucosamine 1,4'-bisphosphate. ATP + Lipid A disaccharide <=> ADP + 2,3,2'3'-Tetrakis(3-hydroxytetradecanoyl)-D-glucosaminyl-1,6-beta-D-glucosamine 1,4'-bisphosphate (R04657, EC 2.7.1.130). Catalysed by tetraacyldisaccharide 4'-kinase: JM49_21385.
7) 2,3,2'3'-Tetrakis(3-hydroxytetradecanoyl)-D-glucosaminyl-1,6-beta-D-glucosamine 1,4'-bisphosphate => 3-Deoxy-D-manno-octulosonyl-lipid IV(A). 2,3,2'3'-Tetrakis(3-hydroxytetradecanoyl)-D-glucosaminyl-1,6-beta-D-glucosamine 1,4'-bisphosphate + CMP-3-deoxy-D-manno-octulosonate <=> 3-Deoxy-D-manno-octulosonyl-lipid IV(A) + CMP (R04658, EC 2.4.99.12). Catalysed by 3-deoxy-D-manno-octulosonic-acid transferase: JM49_27700.
8) 3-Deoxy-D-manno-octulosonyl-lipid IV(A) => KDO2-lipid IVA. 3-Deoxy-D-manno-octulosonyl-lipid IV(A) + CMP-3-deoxy-D-manno-octulosonate <=> KDO2-lipid IVA + CMP (R05074, EC 2.4.99.13). Catalysed by 3-deoxy-D-manno-octulosonic-acid transferase: JM49_27700.
9) KDO2-lipid IVA => Lauroyl-KDO2-lipid IV(A). Reaction R05146. No gene is listed for this step.
10) Lauroyl-KDO2-lipid IV(A) => KDO2-lipid A. Reaction R05075. No gene is listed for this step.

Further reactions
- 1-Dephospho-KDO2-lipid A => 1-PEtN-KDO2-lipid A. Phosphatidylethanolamine + 1-Dephospho-KDO2-lipid A <=> Diacylglycerol + 1-PEtN-KDO2-lipid A (R12202, EC 2.7.8.43). Catalysed by lipid A ethanolaminephosphotransferase: JM49_12125, JM49_22945.
- Undecaprenyl phosphate alpha-L-Ara4N + 2,3,2'3'-Tetrakis(3-hydroxytetradecanoyl)-D-glucosaminyl-1,6-beta-D-glucosamine 1,4'-bisphosphate => Lipid IIA. Undecaprenyl phosphate alpha-L-Ara4N + 2,3,2'3'-Tetrakis(3-hydroxytetradecanoyl)-D-glucosaminyl-1,6-beta-D-glucosamine 1,4'-bisphosphate <=> Lipid IIA + di-trans,poly-cis-Undecaprenyl phosphate (R09773, EC 2.4.2.43). Catalysed by 4-amino-4-deoxy-L-arabinose transferase: JM49_15585, JM49_15610.
- Undecaprenyl phosphate alpha-L-Ara4N + Lipid IVB => Lipid IIB. Undecaprenyl phosphate alpha-L-Ara4N + Lipid IVB <=> Lipid IIB + di-trans,poly-cis-Undecaprenyl phosphate (R12207, EC 2.4.2.43). Catalysed by 4-amino-4-deoxy-L-arabinose transferase: JM49_15585, JM49_15610.
- Undecaprenyl phosphate alpha-L-Ara4N + KDO2-lipid A => alpha-Kdo-(2->4)-alpha-Kdo-(2->6)-[4-P-L-Ara4N]-lipid A. KDO2-lipid A + Undecaprenyl phosphate alpha-L-Ara4N <=> alpha-Kdo-(2->4)-alpha-Kdo-(2->6)-[4-P-L-Ara4N]-lipid A + di-trans,poly-cis-Undecaprenyl phosphate (R09781, EC 2.4.2.43). Catalysed by 4-amino-4-deoxy-L-arabinose transferase: JM49_15585, JM49_15610.
- KDO2-lipid A => KDO2-lipid A 1-(2-aminoethyl diphosphate). Phosphatidylethanolamine + KDO2-lipid A <=> Diacylglycerol + KDO2-lipid A 1-(2-aminoethyl diphosphate) (R11555, EC 2.7.8.43). Catalysed by lipid A ethanolaminephosphotransferase: JM49_12125, JM49_22945.
- KDO2-lipid A 1-(2-aminoethyl diphosphate) => KDO2-lipid A 1,4'-bis(2-aminoethyl diphosphate). Phosphatidylethanolamine + KDO2-lipid A 1-(2-aminoethyl diphosphate) <=> Diacylglycerol + KDO2-lipid A 1,4'-bis(2-aminoethyl diphosphate) (R11557, EC 2.7.8.43). Catalysed by lipid A ethanolaminephosphotransferase: JM49_12125, JM49_22945.
- KDO2-lipid A => (S)-2-Hydroxymyristate-modified lipid A. KDO2-lipid A + 2-Oxoglutarate + Oxygen <=> (S)-2-Hydroxymyristate-modified lipid A + Succinate + CO2 (R12210, EC 1.14.11.-). Catalysed by beta-hydroxylase: JM49_15960, JM49_22810.
- 3-Deoxy-D-manno-octulosonyl-lipid IV(A) + CMP-3-deoxy-D-manno-octulosonate <=> Di[3-deoxy-D-manno-octulosonyl]-lipid IV(A) + CMP (R06285, EC 2.4.99.13). Catalysed by 3-deoxy-D-manno-octulosonic-acid transferase: JM49_27700.

Other genes on the map
- JM49_08995: lipid
- JM49_30470: lipid
- JM49_05600: lipid
- JM49_27820: ADP-heptose--LPS heptosyltransferase [K02841; EC 2.4.99.23]
- JM49_27825: ADP-heptose--LPS heptosyltransferase [K02843; EC 2.4.99.24]
- JM49_27810: heptose kinase [K02848; EC 2.7.1.235]
- JM49_16105: hypothetical protein [K19353; EC 2.7.8.-]
- JM49_27815: glucosyltransferase I RfaG [K02844; EC 2.4.1.-]
